iCN718 strain model 509173.8: genome-scale metabolic model of Acinetobacter baumannii strain 509173.8
A strain model derived from iCN718 by gene presence; gene names are those of the reference strain.

The model has 1015 reactions, 888 metabolites and 709 genes. Metabolites by compartment: cytosol 767, extracellular space 119, periplasm 1, endoplasmic reticulum 1.

Subsystems (reactions, genes):
- Extracellular exchange: 119, 0
- Reactions with no subsystem: 67, 29
- Purine metabolism: 41, 28
- Pyrimidine metabolism: 27, 15
- Phenylalanine, tyrosine and tryptophan biosynthesis: 25, 27
- Glycerophospholipid metabolism: 24, 32
- Glycine, serine and threonine metabolism: 20, 37
- Urea cycle and metabolism of amino groups: 20, 25
- Porphyrin and chlorophyll metabolism: 20, 14
- Pyruvate metabolism: 19, 28
- Arginine and proline metabolism: 18, 13
- Histidine metabolism: 18, 28
- Nicotinate and nicotinamide metabolism: 18, 16
- Glycolysis/ Gluconeogenesis: 17, 30
- Tyrosine metabolism: 17, 40
- Ubiquinone biosynthesis: 16, 8
- Butanoate metabolism: 15, 42
- Valine, leucine and isoleucine biosynthesis: 14, 15
- Purine metabolism (De novo): 14, 15
- Valine, leucine and isoleucine degradation: 14, 28
- Folate biosynthesis: 14, 17
- Nitrogen metabolism: 13, 15
- Lipopolysaccharide biosynthesis: 13, 13
- Methionine metabolism: 12, 12
- Cysteine metabolism: 12, 10
- TCA cycle: 11, 17
- Pentose phosphate pathway: 11, 11
- Aminosugars metabolism: 11, 9
- Propanoate metabolism: 11, 25
- Lysine biosynthesis: 11, 14
- Phenylalanine metabolism: 11, 29
- Tryptophan metabolism: 11, 18
- Peptidoglycan biosynthesis: 11, 9
- Vitamin B6 metabolism: 11, 7
- Pantothenate and CoA biosynthesis: 11, 10
- Biosynthesis of steroids: 10, 7
- Riboflavin metabolism: 10, 8
- Glyoxylate and dicarboxylate metabolism: 9, 10
- Fatty acid metabolism: 9, 15
- Thiamine metabolism: 9, 8
- One carbon pool by folate: 9, 8
- Pyrimidine metabolism (De novo): 8, 7
- Alanine and aspartate metabolism: 8, 10
- Intracellular demand: 8, 0
- Oxidative phosphorylation: 7, 30
- Glycerolipid metabolism: 7, 10
- Glutamate metabolism: 7, 13
- Selenoamino acid metabolism: 7, 8
- Fructose and mannose metabolism: 6, 16
- Sulfur metabolism: 6, 6
- Biotin metabolism: 6, 5
- Nucleotide sugars metabolism: 5, 2
- beta-Alanine metabolism: 5, 7
- Glutathione metabolism: 5, 8
- Lysine degradation: 5, 4
- Fatty acid biosynthesis: 4, 16
- Starch and sucrose metabolism: 3, 2
- Aminophosphonate metabolism: 3, 5
- FUM transport: 3, 3
- ALA transport: 3, 1
- ARG transport: 3, 1
- ASN transport: 3, 0
- GLN transport: 3, 0
- GLU transport: 3, 6
- GLY transport: 3, 0
- PRO transport: 3, 4
- Galactose metabolism: 2, 3
- D-Glutamine and D-glutamate metabolism: 2, 4
- D-Alanine metabolism: 2, 3
- Biomass and maintenance functions: 2, 0
- MAL transport: 2, 2
- SUCC transport: 2, 1
- ASP transport: 2, 5
- CYS transport: 2, 0
- HIS transport: 2, 4
- ILE transport: 2, 1
- LEU transport: 2, 1
- LYS transport: 2, 5
- MET transport: 2, 6
- PHE transport: 2, 4
- SER transport: 2, 0
- THR transport: 2, 0
- TYR transport: 2, 3
- VAL transport: 2, 1
- Cyanoamino acid metabolism: 2, 1
- Transport, Extracellular: 2, 2
- Pentose and glucuronate interconversions: 1, 1
- Ascorbate and aldarate metabolism: 1, 4
- Inositol metabolism: 1, 2
- Taurine and hypotaurine metabolism: 1, 1
- Coenzymes and prosthetic groups: 1, 3
- IMAL transport: 1, 0
- FRU transport: 1, 0
- GLC transport: 1, 0
- GLUC transport: 1, 0
- MLT transport: 1, 0
- MNT transport: 1, 0
- NAGA transport: 1, 0
- SUC transport: 1, 0
- TRE transport: 1, 0
- 2PG transport: 1, 0
- 3PG transport: 1, 0
- AKG transport: 1, 1
- CIT transport: 1, 0
- FORMATE transport: 1, 0
- ICIT transport: 1, 0
- GLYCOLATE transport: 1, 0
- NO3 transport: 1, 4
- PI transport: 1, 1
- SLF transport: 1, 4
- DALA transport: 1, 0
- DGLU transport: 1, 0
- TRP transport: 1, 3
- DSER transport: 1, 0
- ORN transport: 1, 1
- PTRC transport: 1, 0
- SPRMD transport: 1, 0
- UREA transport: 1, 0
- CHOLINE transport: 1, 4
- ADN transport: 1, 0
- CYTD transport: 1, 0
- DA transport: 1, 0
- DC transport: 1, 0
- DG transport: 1, 0
- DT transport: 1, 0
- DU transport: 1, 0
- GSN transport: 1, 0
- URI transport: 1, 0
- CT transport: 1, 2
- XAN transport: 1, 1
- URA transport: 1, 3
- TR transport: 1, 7
- ETHA transport: 1, 0
- BETAINE transport: 1, 1
- BZ transport: 1, 0
- Glycolysis/Gluconeogensis/Butanoate metabolism: 1, 0
- Fatty acid biosynthesis             (nonanoic acid; c9:0): 1, 8
- Fatty acid biosynthesis             (decanoic acid; c10:0): 1, 8
- Fatty acid biosynthesis         (undecanoic acid; c11:0): 1, 8
- Fatty acid biosynthesis         (dodecanoic acid; c12:0): 1, 8
- Fatty acid biosynthesis           (tridecanoic acid; c13:0): 1, 8
- Fatty acid biosynthesis       (tetradecanoic acid; c14:0): 1, 8
- Fatty acid biosynthesis     (pentadecanoic acid; c15:0): 1, 8
- Fatty acid biosynthesis     (pentadecenoic acid; c15:1): 1, 8
- Fatty acid biosynthesis      (hexadecanoic acid; c16:0): 1, 8
- Fatty acid biosynthesis      (hexadecenoic acid; c16:1): 1, 8
- Fatty acid biosynthesis     (heptadecanoic acid; c17:0): 1, 8
- Fatty acid biosynthesis     (heptadecenoic acid; c17:1): 1, 8
- Fatty acid biosynthesis      (octadecanoic acid; c18:0): 1, 8
- Fatty acid biosynthesis      (octadecenoic acid; c18:1): 1, 8
- Fatty acid biosynthesis     (nonadecanoic acid; c19:0): 1, 8
- Fatty acid biosynthesis     (nonadecenoic acid; c19:1): 1, 8
- Fatty acid biosynthesis          (eicosanoic acid; c20:0): 1, 8
- Fatty acid metabolism           (decanoic acid; c10:0): 1, 24
- Fatty acid metabolism           (dodecanoic acid; c12:0): 1, 24
- Fatty acid metabolism        (tetradecanoic acid; c14:0): 1, 24
- Fatty acid metabolism      (pentadecanoic acid; c15:0): 1, 24
- Fatty acid metabolism       (hexadecanoic acid; c16:0): 1, 24
- Fatty acid metabolism       (hexadecenoic acid; c16:1): 1, 24
- Fatty acid metabolism       (heptadecanoic acid; c17:0): 1, 24
- Fatty acid metabolism       (heptadecenoic acid; c17:1): 1, 24
- Fatty acid metabolism        (octadecanoic acid; c18:0): 1, 24
- Fatty acid metabolism        (octadecenoic acid; c18:1): 1, 24
- Intracellular source/sink: 1, 0

Biomass reaction BIOMASS__3: 46 ATP C10H12N5O13P3 + 0.03 Cav c + 0.02 Lipids c + 0.005 Lps c + 0.027 Peptido + 0.04 Phospholipid c + 0.6 protein + 0.19 RNA c => 46 ADP C10H12N5O10P2 + Biomass: total + 46 Phosphate